Lysine biosynthesis in an organism or community that the file does not name
Subsystem of BPE_RA4 (Devlin-Moyer/macaw), a genome-scale metabolic model of an organism or community that the file does not name. It holds 11 reactions and 19 genes.

1. (1R,2S)-1-hydroxybutane-1,2,4-tricarboxylate:NAD+ oxidoreductase (decarboxylating); (R01934), EC 1.1.1.87, 1.1.1.286
   NAD+ + Homoisocitrate ⇌ NADH + CO2 + H+ + 2-Oxoadipate  (system)
   Genes: BP2488

2. L-2-aminoadipate:2-oxoglutarate aminotransferase (R01939), EC 2.6.1.39
   2-Oxoglutarate + L-2-Aminoadipate ⇌ L-Glutamate + 2-Oxoadipate  (system)
   Genes: BP3685 or BP0559 or BP0412 or BP3156 or BP2580 or BP2599 or BP2292

3. Acetyl-L,L-diaminopimelate aminotransferase (R04467), EC 2.6.1.-
   2-Oxoglutarate + N6-Acetyl-LL-2,6-diaminoheptanedioate ⇌ L-Glutamate + N-Acetyl-L-2-amino-6-oxopimelate  (system)
   Genes: BP1062

4. N-Succinyl-L-2,6-diaminoheptanedioate:2-oxoglutarate amino-transferase (R04475), EC 2.6.1.17
   2-Oxoglutarate + N-Succinyl-LL-2,6-diaminoheptanedioate ⇌ L-Glutamate + N-Succinyl-2-L-amino-6-oxoheptanedioate  (system)
   Genes: BP3539 or BP0451 or BP2218

5. LL-2,6-diaminoheptanedioate:2-oxoglutarate aminotransferase (R07613), EC 2.6.1.83
   2-Oxoglutarate + LL-2,6-Diaminoheptanedioate ⇌ H2O + L-Glutamate + 2,3,4,5-Tetrahydrodipicolinate  (system)
   Genes: BP2785

6. Succinyl-CoA:2,3,4,5-tetrahydropyridine-2,6-dicarboxylate N-succinyltransferase (R04365), EC 2.3.1.117
   H2O + Succinyl-CoA + 2,3,4,5-Tetrahydrodipicolinate ⇌ CoA + N-Succinyl-2-L-amino-6-oxoheptanedioate  (system)
   Genes: BP1764

7. N-Succinyl-LL-2,6-diaminoheptanedioate amidohydrolase (R02734), EC 3.5.1.18
   H2O + N-Succinyl-LL-2,6-diaminoheptanedioate ⇌ Succinate + LL-2,6-Diaminoheptanedioate  (system)
   Genes: BP1763 or BP3295

8. LL-2,6-Diaminoheptanedioate 2-epimerase (R02735), EC 5.1.1.7
   LL-2,6-Diaminoheptanedioate ⇌ meso-2,6-Diaminoheptanedioate  (system)
   Genes: BP3074

9. meso-2,6-diaminoheptanedioate carboxy-lyase (L-lysine-forming) (R00451), EC 4.1.1.20
   meso-2,6-Diaminoheptanedioate ⇌ CO2 + L-Lysine  (system)
   Genes: BP3653

10. UDP-N-acetylmuramoyl-L-alanyl-D-glutamate:(L)-meso-2,6-diaminoheptanedioate gamma-ligase (ADP-forming); (R02788), EC 6.3.2.13
   ATP + meso-2,6-Diaminoheptanedioate + UDP-N-acetylmuramoyl-L-alanyl-D-glutamate → ADP + Orthophosphate + UDP-N-acetylmuramoyl-L-alanyl-gamma-D-glutamyl-meso-2,6-diaminopimelate  (system)
   Genes: BP3027

11. UDP-N-acetylmuramoyl-L-alanyl-D-glutamyl-meso-2,6-diaminoheptanedioate:D-alanyl-D-alanine ligase(ADP-forming) (R04617), EC 6.3.2.10
   ATP + D-Alanyl-D-alanine + UDP-N-acetylmuramoyl-L-alanyl-gamma-D-glutamyl-meso-2,6-diaminopimelate → ADP + Orthophosphate + UDP-N-acetylmuramoyl-L-alanyl-D-glutamyl-6-carboxy-L-lysyl-D-alanyl-D-alanine  (system)
   Genes: BP3027

Genes: BP3653, BP2488, BP3685, BP0559, BP0412, BP3156, BP2580, BP2599, BP2292, BP1763, BP3295, BP3074, BP3027, BP1764, BP1062, BP3539, BP0451, BP2218, BP2785